# De Novo Triacylglycerol Biosynthesis TG(21:0/i-18:0/i-18:0) (SMP0035860, PW036762)

Organism: Homo sapiens
Category: Metabolite Pathway / Metabolic

## Steps
1. NADH + Dihydroxyacetone phosphate + Hydrogen Ion => NAD + Glycerol 3-phosphate; catalyst: Glycerol-3-phosphate dehydrogenase [NAD(+)], cytoplasmic (GPD1)
2. Heneicosanoyl-CoA + Glycerol 3-phosphate => Coenzyme A + LPA(21:0/0:0); catalyst: Glycerol-3-phosphate acyltransferase 1, mitochondrial (GPAM)
3. LPA(21:0/0:0) + Isooctadecanoyl-CoA => Coenzyme A + PA(21:0/i-18:0); catalyst: 1-acyl-sn-glycerol-3-phosphate acyltransferase alpha (AGPAT1)
4. Water + PA(21:0/i-18:0) => DG(21:0/i-18:0/0:0) + Phosphate; catalyst: Phosphatidate phosphatase LPIN1 (LPIN1)
5. DG(21:0/i-18:0/0:0) + Isooctadecanoyl-CoA => Coenzyme A + TG(21:0/i-18:0/i-18:0); catalyst: Diacylglycerol O-acyltransferase 1 (DGAT1)

## Linked pathways
Glycolysis via Dihydroxyacetone phosphate

## Proteins
Glycerol-3-phosphate acyltransferase 1, mitochondrial (GPAM, Q9HCL2); Glycerol-3-phosphate dehydrogenase [NAD(+)], cytoplasmic (GPD1, P21695); 1-acyl-sn-glycerol-3-phosphate acyltransferase alpha (AGPAT1, Q99943); Diacylglycerol O-acyltransferase 1 (DGAT1, O75907); Phosphatidate phosphatase LPIN1 (LPIN1, Q14693)

## Metabolites
Coenzyme A; DG(21:0/i-18:0/0:0); Dihydroxyacetone phosphate; Glycerol 3-phosphate; Heneicosanoyl-CoA; Hydrogen Ion; Isooctadecanoyl-CoA; LPA(21:0/0:0); NAD; NADH; PA(21:0/i-18:0); Phosphate; TG(21:0/i-18:0/i-18:0); Water

## Summary
A triglyceride (TG, triacylglycerol, TAG, or triacylglyceride) is an ester derived from glycerol and three fatty acids. Triglycerides are the main constituents of body fat in humans and other animals, as well as vegetable fat. They are also present in the blood to enable the bidirectional transference of adipose fat and blood glucose from the liver, and are a major component of human skin oils. (Wikipedia) De novo biosynthesis of triglycerides is also known as the phosphatidic acid pathway, and it is mainly associated with the liver and adipose tissue. All membrane-localized enzymes are coloured dark green in the image. First, dihydroxyacetone phosphate (or glycerone phosphate) from glycolysis is used by the cytosolic enzyme glycerol-3-phosphate dehydrogenase [NAD(+)] to synthesize sn-glycerol 3-phosphate. Second, the mitochondrial outer membrane enzyme glycerol-3-phosphate acyltransferase esterifies an acyl-group to the sn-1 position of sn-glycerol 3-phosphate to form 1-acyl-sn-glycerol 3-phosphate (lysophosphatidic acid or LPA). The next three steps are localized to the endoplasmic reticulum membrane. The enzyme 1-acyl-sn-glycerol-3-phosphate acyltransferase converts LPA into phosphatidic acid (1,2-diacyl-sn-glycerol 3-phosphate) by esterifying an acyl-group to the sn-2 position of the glycerol backbone. Next, magnesium-dependent phosphatidate phosphatase catalyzes the conversion of phosphatidic acid into diacylglycerol. Last, the enzyme diacylglycerol O-acyltransferase synthesizes triacylglycerol from diacylglycerol and a fatty acyl-CoA.

## References
PMID 18238778, PMID 21873652, PMID 16214399, PMID 8944226, PMID 24549054, PMID 7772607, PMID 14702039, PMID 17974005